Cysteine and methionine metabolism in Fournierella massiliensis (metagenomic species pangenome msp_0350)
Subsystem of Gut microbiome atlas model msp_0350, a genome-scale metabolic model of Fournierella massiliensis (metagenomic species pangenome msp_0350). It holds 20 reactions.
The model file names no subsystems; reactions are grouped by the subsystem or pathway that their identifiers have in BiGG, VMH, KEGG or MetaCyc, so a group may be only a fragment of its pathway.

- H2O + S-Adenosyl-homocysteine ⇌ Adenine + S-Ribosylhomocysteine in the cytosol. S-Adenosyl-L-homocysteine homocysteinylribohydrolase (EC 3.2.2.9), no gene assigned.
- H2O + 5-Methylthioadenosine ⇌ Adenine + 5-Methylthio-D-ribose in the cytosol. Methylthioadenosine methylthioribohydrolase (EC 3.2.2.16, 3.2.2.9), no gene assigned.
- Acetyl-CoA + L-Serine → CoA + O-Acetyl-L-serine in the cytosol. serine O-acetyltransferase (EC 2.3.1.30), no gene assigned.
- H2S + O-Acetyl-L-serine → Acetate + H+ + L-Cysteine in the cytosol. O3-Acetyl-L-serine acetate-lyase (adding hydrogen sulfide) (EC 2.5.1.47, 2.5.1.65, 4.2.99.8), no gene assigned.
- H2O + L-Cysteine → NH3 + Pyruvate + H2S in the cytosol. L-Cysteine L-homocysteine-lyase (deaminating) (EC 4.1.99.1, 4.4.1.1, 4.4.1.8), no gene assigned.
- H2O + L-Cystine ⇌ NH3 + Pyruvate + Thiocysteine in the cytosol. L-Cystine Lysteine-lyase (deaminating) (EC 4.4.1.1, 4.4.1.8), no gene assigned.
- H2S + O-Acetyl-L-homoserine → Acetate + H+ + Homocysteine in the cytosol. O-Acetyl-L-homoserine acetate-lyase (adding methanethiol) (EC 2.5.1.49, 4.2.99.8, 4.2.99.10), no gene assigned.
- 5-Methyltetrahydrofolate + Homocysteine → L-Methionine + Tetrahydrofolate in the cytosol. 5-Methyltetrahydrofolate:L-homocysteine S-methyltransferase (EC 2.1.1.13, 2.1.1.14), no gene assigned.
- H2O + ATP + L-Methionine ⇌ Phosphate + PPi + S-Adenosyl-L-methionine in the cytosol. ATP:L-methione S-adenosyltransferase (EC 2.5.1.6), no gene assigned.
- S-Adenosyl-L-methionine + H+ → CO2 + S-Adenosylmethioninamine in the cytosol. S-Adenosyl-L-methionine carboxy-lyase (EC 4.1.1.50), no gene assigned.
- Putrescine + S-Adenosylmethioninamine → H+ + 5-Methylthioadenosine + Spermidine in the cytosol. S-Adenosylmethioninamine:putrescine 3-aminopropyltransferase (EC 2.5.1.16), no gene assigned.
- Spermidine + S-Adenosylmethioninamine → H+ + 5-Methylthioadenosine + Spermine in the cytosol. S-Adenosylmethioninamine:putrescine 3-aminopropyltransferase (EC 2.5.1.16, 2.5.1.22), no gene assigned.
- 2-Oxoglutarate + L-Cysteine ⇌ L-Glutamate + Mercaptopyruvate in the cytosol. L-Cysteine:2-oxoglutarate aminotransferase (EC 2.6.1.3, 2.6.1.1), no gene assigned.
- 2-Oxoglutarate + L-Cysteate ⇌ L-Glutamate + 3-Sulfopyruvate in the cytosol. L-Cysteate:2-oxoglutarate aminotransferase (EC 2.6.1.1), no gene assigned.
- L-Glutamate + 3-Sulfinopyruvate → 2-Oxoglutarate + 3-Sulfinoalanine in the cytosol. 3-Sulfino-L-alanine:2-oxoglutarate aminotransferase (EC 2.6.1.1), no gene assigned.
- NADH + H+ + Mercaptopyruvate → NAD + 3-Mercaptolactate in the cytosol. 3-Mercaptolactate:NAD+ oxidoreductase (EC 1.1.1.27), no gene assigned.
- L-Serine ⇌ H2O + Dehydroalanine in the cytosol. L-Serine hydro-lyase (deaminating) (EC 4.3.1.17), no gene assigned.
- Acetyl-CoA + L-Homoserine → CoA + O-Acetyl-L-homoserine in the cytosol. Acetyl-CoA:L-homoserine O-acetyltransferase (EC 2.3.1.31), no gene assigned.
- H2S2O3 + O-Acetyl-L-homoserine + trdrd → Acetate + Sulfite + Homocysteine + trdox in the cytosol. O-Acetyl-L-homoserine acetate-lyase (adding methanethiol) (EC 2.5.1.49), no gene assigned.
- Succinyl-CoA + L-Homoserine → CoA + O-Succinyl-L-homoserine in the cytosol. Succinyl-CoA:L-homoserine O-succinyltransferase (EC 2.3.1.46), no gene assigned.